A KEGG organism pathway
Organism: Bacillus sp. A260 (Prokaryotes > Bacteria > Bacilli > Bacillus)
The steps and any description are KEGG's general ones. This genome's genes are matched to them by orthology.
Only part of this genome's gene assignments is listed here.

## Reaction sequence 1
(1) Pyruvate => (S)-2-Acetolactate. (S)-2-Acetolactate + CO2 <=> 2 Pyruvate (R00226, EC 2.2.1.6). Catalysed by acetolactate synthase I/III small subunit: ilvN (GD442_06825).
(2) (S)-2-Acetolactate <=> 3-Hydroxy-3-methyl-2-oxobutanoic acid (R05071, EC 1.1.1.86). Catalysed by ketol-acid reductoisomerase: ilvC (GD442_06830), ilvC (GD442_08735).
(3) 3-Hydroxy-3-methyl-2-oxobutanoic acid => (R)-2,3-Dihydroxy-3-methylbutanoate. (R)-2,3-Dihydroxy-3-methylbutanoate + NADP+ <=> 3-Hydroxy-3-methyl-2-oxobutanoic acid + NADPH + H+ (R04440, EC 1.1.1.86). Catalysed by ketol-acid reductoisomerase: ilvC.
- Alternative to steps 2-3: (S)-2-Acetolactate => (R)-2,3-Dihydroxy-3-methylbutanoate. (R)-2,3-Dihydroxy-3-methylbutanoate + NADP+ <=> (S)-2-Acetolactate + NADPH + H+ (R04439, EC 1.1.1.86). Catalysed by ketol-acid reductoisomerase: ilvC.
(4) (R)-2,3-Dihydroxy-3-methylbutanoate => 3-Methyl-2-oxobutanoic acid. (R)-2,3-Dihydroxy-3-methylbutanoate <=> 3-Methyl-2-oxobutanoic acid + H2O (R04441, EC 4.2.1.9). Catalysed by dihydroxy-acid dehydratase: ilvD (GD442_08740).
(5) 3-Methyl-2-oxobutanoic acid <=> L-Valine. L-Valine + 2-Oxoglutarate <=> 3-Methyl-2-oxobutanoic acid + L-Glutamate (R01214, EC 2.6.1.42). Catalysed by branched-chain amino acid aminotransferase: ilvE (GD442_06815), ilvE (GD442_08720).
(6) New starting compound: 2-Oxobutanoate => (S)-2-Aceto-2-hydroxybutanoate. Pyruvate + 2-Oxobutanoate <=> (S)-2-Aceto-2-hydroxybutanoate + CO2 (R08648, EC 2.2.1.6). Catalysed by acetolactate synthase I/III small subunit: ilvN.
(7) (S)-2-Aceto-2-hydroxybutanoate <=> (R)-3-Hydroxy-3-methyl-2-oxopentanoate (R05069, EC 1.1.1.86). Catalysed by ketol-acid reductoisomerase: ilvC.
(8) (R)-3-Hydroxy-3-methyl-2-oxopentanoate => (R)-2,3-Dihydroxy-3-methylpentanoate. (R)-2,3-Dihydroxy-3-methylpentanoate + NADP+ <=> (R)-3-Hydroxy-3-methyl-2-oxopentanoate + NADPH + H+ (R05068, EC 1.1.1.86). Catalysed by ketol-acid reductoisomerase: ilvC.
(9) (R)-2,3-Dihydroxy-3-methylpentanoate => (S)-3-Methyl-2-oxopentanoic acid. (R)-2,3-Dihydroxy-3-methylpentanoate <=> (S)-3-Methyl-2-oxopentanoic acid + H2O (R05070, EC 4.2.1.9). Catalysed by dihydroxy-acid dehydratase: ilvD.
(10) (S)-3-Methyl-2-oxopentanoic acid <=> L-Isoleucine. L-Isoleucine + 2-Oxoglutarate <=> (S)-3-Methyl-2-oxopentanoic acid + L-Glutamate (R02199, EC 2.6.1.42). Catalysed by branched-chain amino acid aminotransferase: ilvE.

## Reaction sequence 2 (genes listed for only part of it)
(1) L-Aspartate => 4-Phospho-L-aspartate. ATP + L-Aspartate <=> ADP + 4-Phospho-L-aspartate (R00480, EC 2.7.2.4). Catalysed by aspartate kinase: dapG (GD442_18005).
(2) 4-Phospho-L-aspartate => L-Aspartate 4-semialdehyde. Reaction R02291.
(3) L-Aspartate 4-semialdehyde => (2S,4S)-4-Hydroxy-2,3,4,5-tetrahydrodipicolinate. Reaction R10147.
(4) (2S,4S)-4-Hydroxy-2,3,4,5-tetrahydrodipicolinate => 2,3,4,5-Tetrahydrodipicolinate. 2,3,4,5-Tetrahydrodipicolinate + NAD+ + H2O <=> (2S,4S)-4-Hydroxy-2,3,4,5-tetrahydrodipicolinate + NADH + H+ (R04198, EC 1.17.1.8). Catalysed by 4-hydroxy-tetrahydrodipicolinate reductase: dapB (GD442_07480). Alternatively: 2,3,4,5-Tetrahydrodipicolinate + NADP+ + H2O <=> (2S,4S)-4-Hydroxy-2,3,4,5-tetrahydrodipicolinate + NADPH + H+ (R04199, EC 1.17.1.8). Catalysed by 4-hydroxy-tetrahydrodipicolinate reductase: dapB.
(5) 2,3,4,5-Tetrahydrodipicolinate => N-Acetyl-L-2-amino-6-oxopimelate. 2,3,4,5-Tetrahydrodipicolinate + Acetyl-CoA + H2O <=> N-Acetyl-L-2-amino-6-oxopimelate + CoA (R04364, EC 2.3.1.89). Catalysed by tetrahydrodipicolinate N-acetyltransferase: dapD (GD442_19175).
(6) N-Acetyl-L-2-amino-6-oxopimelate => N6-Acetyl-LL-2,6-diaminoheptanedioate. Reaction R04467.
(7) N6-Acetyl-LL-2,6-diaminoheptanedioate => LL-2,6-Diaminoheptanedioate. Reaction R02733.
(8) LL-2,6-Diaminoheptanedioate <=> meso-2,6-Diaminoheptanedioate (R02735, EC 5.1.1.7). Catalysed by diaminopimelate epimerase: dapF (GD442_24250).
(9) meso-2,6-Diaminoheptanedioate => L-Lysine. meso-2,6-Diaminoheptanedioate <=> L-Lysine + CO2 (R00451, EC 4.1.1.20). Catalysed by diaminopimelate decarboxylase: lysA (GD442_06930).

## Reaction sequence 3 (genes listed for only part of it)
(1) 5-Phospho-alpha-D-ribose 1-diphosphate => 1-(5-Phospho-D-ribosyl)-ATP. 1-(5-Phospho-D-ribosyl)-ATP + Diphosphate <=> ATP + 5-Phospho-alpha-D-ribose 1-diphosphate (R01071, EC 2.4.2.17). Catalysed by ATP phosphoribosyltransferase: hisG (GD442_06860).
(2) 1-(5-Phospho-D-ribosyl)-ATP => Phosphoribosyl-AMP. 1-(5-Phospho-D-ribosyl)-ATP + H2O <=> Phosphoribosyl-AMP + Diphosphate (R04035, EC 3.6.1.31). Catalysed by phosphoribosyl-ATP pyrophosphohydrolase: hisE (GD442_06895).
(3) Phosphoribosyl-AMP => 5-(5-Phospho-D-ribosylaminoformimino)-1-(5-phosphoribosyl)-imidazole-4-carboxamide. Phosphoribosyl-AMP + H2O <=> 5-(5-Phospho-D-ribosylaminoformimino)-1-(5-phosphoribosyl)-imidazole-4-carboxamide (R04037, EC 3.5.4.19). Catalysed by phosphoribosyl-AMP cyclohydrolase: hisI (GD442_06890).
(4) 5-(5-Phospho-D-ribosylaminoformimino)-1-(5-phosphoribosyl)-imidazole-4-carboxamide => N-(5'-Phospho-D-1'-ribulosylformimino)-5-amino-1-(5''-phospho-D-ribosyl)-4-imidazolecarboxamide. Reaction R04640.
(5) N-(5'-Phospho-D-1'-ribulosylformimino)-5-amino-1-(5''-phospho-D-ribosyl)-4-imidazolecarboxamide => D-erythro-1-(Imidazol-4-yl)glycerol 3-phosphate. N-(5'-Phospho-D-1'-ribulosylformimino)-5-amino-1-(5''-phospho-D-ribosyl)-4-imidazolecarboxamide + L-Glutamine <=> D-erythro-1-(Imidazol-4-yl)glycerol 3-phosphate + 1-(5'-Phosphoribosyl)-5-amino-4-imidazolecarboxamide + L-Glutamate (R04558, EC 4.3.2.10). Catalysed by imidazole glycerol-phosphate synthase subunit HisF: hisF (GD442_06885); imidazole glycerol-phosphate synthase subunit HisH: hisH (GD442_06875).
(6) D-erythro-1-(Imidazol-4-yl)glycerol 3-phosphate => 3-(Imidazol-4-yl)-2-oxopropyl phosphate. Reaction R03457.
(7) 3-(Imidazol-4-yl)-2-oxopropyl phosphate => L-Histidinol phosphate. L-Histidinol phosphate + 2-Oxoglutarate <=> 3-(Imidazol-4-yl)-2-oxopropyl phosphate + L-Glutamate (R03243, EC 2.6.1.9). Catalysed by histidinol-phosphate aminotransferase: hisC (GD442_07410), hisC (GD442_13835).
(8) L-Histidinol phosphate => L-Histidinol. Reaction R03013.
(9) L-Histidinol => L-Histidinal. L-Histidinol + NAD+ <=> L-Histidinal + NADH + H+ (R03012, EC 1.1.1.23). Catalysed by histidinol dehydrogenase: hisD (GD442_06865).
(10) L-Histidinal => L-Histidine. L-Histidinal + H2O + NAD+ <=> L-Histidine + NADH + H+ (R01163, EC 1.1.1.23). Catalysed by histidinol dehydrogenase: hisD.

## Reaction sequence 4 (genes listed for only part of it)
(1) Phosphoenolpyruvate + D-Erythrose 4-phosphate => 2-Dehydro-3-deoxy-D-arabino-heptonate 7-phosphate. Phosphoenolpyruvate + D-Erythrose 4-phosphate + H2O <=> 2-Dehydro-3-deoxy-D-arabino-heptonate 7-phosphate + Orthophosphate (R01826, EC 2.5.1.54). Catalysed by 3-deoxy-7-phosphoheptulonate synthase / chorismate mutase: aroF (GD442_13845), aroF (GD442_22960).
(2) 2-Dehydro-3-deoxy-D-arabino-heptonate 7-phosphate => 3-Dehydroquinate. Reaction R03083.
(3) 3-Dehydroquinate => 3-Dehydroshikimate. 3-Dehydroquinate <=> 3-Dehydroshikimate + H2O (R03084, EC 4.2.1.10). Catalysed by 3-dehydroquinate dehydratase II: aroQ (GD442_20285).
(4) 3-Dehydroshikimate => Shikimate. Reaction R02413.
(5) Shikimate => Shikimate 3-phosphate. Reaction R02412.
(6) Shikimate 3-phosphate => 5-O-(1-Carboxyvinyl)-3-phosphoshikimate. Phosphoenolpyruvate + Shikimate 3-phosphate <=> Orthophosphate + 5-O-(1-Carboxyvinyl)-3-phosphoshikimate (R03460, EC 2.5.1.19). Catalysed by 3-phosphoshikimate 1-carboxyvinyltransferase: aroA (GD442_13825).
(7) 5-O-(1-Carboxyvinyl)-3-phosphoshikimate => Chorismate. 5-O-(1-Carboxyvinyl)-3-phosphoshikimate <=> Chorismate + Orthophosphate (R01714, EC 4.2.3.5). Catalysed by chorismate synthase: aroC (GD442_07400), aroC (GD442_13840).

## Reaction sequence 5 (genes listed for only part of it)
(1) D-Fructose 6-phosphate + D-Glyceraldehyde 3-phosphate <=> D-Erythrose 4-phosphate + D-Xylulose 5-phosphate (R01067, EC 2.2.1.1). Catalysed by transketolase: tkt (GD442_15915), tkt (GD442_17485).
(2) D-Erythrose 4-phosphate + D-Fructose 6-phosphate <=> Sedoheptulose 7-phosphate + D-Glyceraldehyde 3-phosphate. Sedoheptulose 7-phosphate + D-Glyceraldehyde 3-phosphate <=> D-Erythrose 4-phosphate + D-Fructose 6-phosphate (R08575, EC 2.2.1.2). Catalysed by transaldolase: fsa (GD442_03365), fsa (GD442_15905).
(3) Sedoheptulose 7-phosphate + D-Glyceraldehyde 3-phosphate <=> D-Ribose 5-phosphate + D-Xylulose 5-phosphate (R01641, EC 2.2.1.1). Catalysed by transketolase: tkt.
(4) D-Xylulose 5-phosphate <=> D-Ribulose 5-phosphate. Reaction R01529.
(5) D-Ribulose 5-phosphate <=> D-Ribose 5-phosphate. D-Ribose 5-phosphate <=> D-Ribulose 5-phosphate (R01056, EC 5.3.1.6). Catalysed by ribose 5-phosphate isomerase A: rpiA (GD442_13080); ribose 5-phosphate isomerase B: rpiB (GD442_25970).

## Reaction sequence 6 (genes listed for only part of it)
(1) Chorismate => Anthranilate. Chorismate + Ammonia <=> Anthranilate + Pyruvate + H2O (R00985, EC 4.1.3.27). Catalysed by anthranilate synthase component I: trpE (GD442_06090). Alternatively: Chorismate + L-Glutamine <=> Anthranilate + Pyruvate + L-Glutamate (R00986, EC 4.1.3.27). Catalysed by anthranilate synthase component I: trpE.
(2) Anthranilate => N-(5-Phospho-D-ribosyl)anthranilate. Reaction R01073.
(3) N-(5-Phospho-D-ribosyl)anthranilate => 1-(2-Carboxyphenylamino)-1-deoxy-D-ribulose 5-phosphate. Reaction R03509.
(4) 1-(2-Carboxyphenylamino)-1-deoxy-D-ribulose 5-phosphate => Indoleglycerol phosphate. Reaction R03508.
(5) Indoleglycerol phosphate => L-Tryptophan. L-Serine + Indoleglycerol phosphate <=> L-Tryptophan + D-Glyceraldehyde 3-phosphate + H2O (R02722, EC 4.2.1.20). Catalysed by tryptophan synthase alpha chain: trpA (GD442_06120).

## Reaction sequence 7
(1) Carbamoyl phosphate + L-Ornithine => L-Citrulline. Carbamoyl phosphate + L-Ornithine <=> Orthophosphate + L-Citrulline (R01398, EC 2.1.3.3). Catalysed by ornithine carbamoyltransferase: argF (GD442_02100), argF (GD442_19925).
(2) L-Citrulline + L-Aspartate => N-(L-Arginino)succinate. ATP + L-Citrulline + L-Aspartate <=> AMP + Diphosphate + N-(L-Arginino)succinate (R01954, EC 6.3.4.5). Catalysed by argininosuccinate synthase: argG (GD442_22730).
(3) N-(L-Arginino)succinate => L-Arginine + Fumarate. N-(L-Arginino)succinate <=> Fumarate + L-Arginine (R01086, EC 4.3.2.1). Catalysed by argininosuccinate lyase: argH (GD442_16825), argH (GD442_22725).

## Reaction sequence 8 (genes listed for only part of it)
(1) Oxaloacetate + Acetyl-CoA => Citrate. Citrate + CoA <=> Acetyl-CoA + H2O + Oxaloacetate (R00351, EC 2.3.3.1, 2.3.3.5). Catalysed by citrate synthase: mmgD (GD442_10955); 2-methylcitrate synthase: citZ (GD442_22545).
(2) Citrate => Isocitrate. Reaction R01325 then R01900 or R01324.
(3) Isocitrate => 2-Oxoglutarate. Isocitrate + NADP+ <=> Oxalosuccinate + NADPH + H+ (R01899, EC 1.1.1.42). Catalysed by isocitrate dehydrogenase: GD442_22540. Then: Oxalosuccinate <=> 2-Oxoglutarate + CO2 (R00268, EC 1.1.1.42). Catalysed by isocitrate dehydrogenase: GD442_22540. Alternatively: Isocitrate + NADP+ <=> 2-Oxoglutarate + CO2 + NADPH + H+ (R00267, EC 1.1.1.42). Catalysed by isocitrate dehydrogenase: GD442_22540.

## Reaction sequence 9 (genes listed for only part of it)
(1) L-Aspartate => 4-Phospho-L-aspartate. Reaction R00480 (dapG), as in step 1 of reaction sequence 2.
(2) 4-Phospho-L-aspartate => L-Aspartate 4-semialdehyde. Reaction R02291.
(3) L-Aspartate 4-semialdehyde => L-Homoserine. Reaction R01773 or R01775.
(4) L-Homoserine => O-Succinyl-L-homoserine. Succinyl-CoA + L-Homoserine <=> CoA + O-Succinyl-L-homoserine (R01777, EC 2.3.1.46). Catalysed by homoserine O-succinyltransferase/O-acetyltransferase: metA (GD442_26390).
(5) O-Succinyl-L-homoserine => L-Cystathionine. O-Succinyl-L-homoserine + L-Cysteine <=> L-Cystathionine + Succinate (R03260, EC 2.5.1.48). Catalysed by cystathionine gamma-synthase: metI (GD442_20875).
(6) From the product of step 3: L-Homoserine => O-Phospho-L-homoserine. ATP + L-Homoserine <=> ADP + O-Phospho-L-homoserine (R01771, EC 2.7.1.39). Catalysed by homoserine kinase: thrB (GD442_09275).
(7) O-Phospho-L-homoserine => L-Cystathionine. Reaction R13363.
(8) L-Cystathionine => L-Homocysteine. L-Cystathionine + H2O <=> L-Homocysteine + Ammonia + Pyruvate (R01286, EC 4.4.1.13). Catalysed by cysteine-S-conjugate beta-lyase: metC (GD442_20880).
(9) L-Homocysteine => L-Methionine. 5-Methyltetrahydrofolate + L-Homocysteine <=> Tetrahydrofolate + L-Methionine (R00946, EC 2.1.1.13). Catalysed by 5-methyltetrahydrofolate--homocysteine methyltransferase: metH (GD442_20865). Alternatively: 5-Methyltetrahydropteroyltri-L-glutamate + L-Homocysteine <=> Tetrahydropteroyltri-L-glutamate + L-Methionine (R04405, EC 2.1.1.14). Catalysed by 5-methyltetrahydropteroyltriglutamate--homocysteine methyltransferase: metE (GD442_19285).

## Reaction sequence 10 (genes listed for only part of it)
(1) Pyruvate => (R)-2-Methylmalate. Reaction R07399.
(2) (R)-2-Methylmalate => 2-Methylmaleate. (R)-2-Methylmalate <=> 2-Methylmaleate + H2O (R03896, EC 4.2.1.35). Catalysed by 3-isopropylmalate/(R)-2-methylmalate dehydratase large subunit: leuC (GD442_06845); 3-isopropylmalate/(R)-2-methylmalate dehydratase small subunit: leuD (GD442_06850).
(3) 2-Methylmaleate => D-erythro-3-Methylmalate. 2-Methylmaleate + H2O <=> D-erythro-3-Methylmalate (R03898, EC 4.2.1.35). Catalysed by 3-isopropylmalate/(R)-2-methylmalate dehydratase large subunit: leuC; 3-isopropylmalate/(R)-2-methylmalate dehydratase small subunit: leuD.
(4) D-erythro-3-Methylmalate => 2-Oxobutanoate. 2-Oxobutanoate + CO2 + NADH + H+ <=> D-erythro-3-Methylmalate + NAD+ (R00994, EC 1.1.1.85). Catalysed by 3-isopropylmalate dehydrogenase: leuB (GD442_06840).

## Further reactions
- N-Succinyl-LL-2,6-diaminoheptanedioate => LL-2,6-Diaminoheptanedioate. N-Succinyl-LL-2,6-diaminoheptanedioate + H2O <=> Succinate + LL-2,6-Diaminoheptanedioate (R02734, EC 3.5.1.18). Catalysed by succinyl-diaminopimelate desuccinylase: pepV (GD442_23095).
- N-Acetyl-L-glutamate => N-Acetyl-L-glutamate 5-phosphate. ATP + N-Acetyl-L-glutamate <=> ADP + N-Acetyl-L-glutamate 5-phosphate (R02649, EC 2.7.2.8). Catalysed by acetylglutamate kinase: argB (GD442_19935).
- D-Glyceraldehyde 3-phosphate <=> 3-Phospho-D-glyceroyl phosphate. D-Glyceraldehyde 3-phosphate + Orthophosphate + NAD+ <=> 3-Phospho-D-glyceroyl phosphate + NADH + H+ (R01061, EC 1.2.1.12). Catalysed by glyceraldehyde 3-phosphate dehydrogenase (phosphorylating): gap (GD442_25080).
- 3-Phospho-D-glycerate <=> 2-Phospho-D-glycerate. 2-Phospho-D-glycerate <=> 3-Phospho-D-glycerate (R01518, EC 5.4.2.12). Catalysed by 2,3-bisphosphoglycerate-independent phosphoglycerate mutase: gpmI (GD442_25065).
- L-Threonine => 2-Oxobutanoate. L-Threonine <=> 2-Oxobutanoate + Ammonia (R00996, EC 4.3.1.19). Catalysed by threonine dehydratase: ilvA (GD442_08745), tdcB (GD442_11490).
- L-Methionine => S-Adenosyl-L-methionine. Orthophosphate + Diphosphate + S-Adenosyl-L-methionine <=> ATP + L-Methionine + H2O (R00177, EC 2.5.1.6). Catalysed by S-adenosylmethionine synthetase: metK (GD442_23385).
- L-Arginine => L-Ornithine + Urea. L-Arginine + H2O <=> L-Ornithine + Urea (R00551, EC 3.5.3.1). Catalysed by arginase: rocF (GD442_00945).
- O-Phospho-L-homoserine => L-Threonine. O-Phospho-L-homoserine + H2O <=> L-Threonine + Orthophosphate (R01466, EC 4.2.3.1). Catalysed by threonine synthase: thrC (GD442_09270).
- L-Glutamate => L-Glutamyl 5-phosphate. ATP + L-Glutamate <=> ADP + L-Glutamyl 5-phosphate (R00239, EC 2.7.2.11). Catalysed by glutamate 5-kinase: proB (GD442_14005).
- 3-Phosphonooxypyruvate <=> O-Phospho-L-serine. O-Phospho-L-serine + 2-Oxoglutarate <=> 3-Phosphonooxypyruvate + L-Glutamate (R04173, EC 2.6.1.52). Catalysed by phosphoserine aminotransferase: serC (GD442_15350).
- Chorismate <=> Prephenate (R01715, EC 5.4.99.5). Catalysed by 3-deoxy-7-phosphoheptulonate synthase / chorismate mutase: aroF.
- Prephenate => Phenylpyruvate. Prephenate <=> Phenylpyruvate + H2O + CO2 (R01373, EC 4.2.1.51). Catalysed by prephenate dehydratase: pheA (GD442_21745).
- Phenylpyruvate => L-Phenylalanine. L-Phenylalanine + 2-Oxoglutarate <=> Phenylpyruvate + L-Glutamate (R00694, EC 2.6.1.1, 2.6.1.9). Catalysed by aspartate aminotransferase: aspB (GD442_07545); histidinol-phosphate aminotransferase: hisC.
- 3-(4-Hydroxyphenyl)pyruvate => L-Tyrosine. L-Tyrosine + 2-Oxoglutarate <=> 3-(4-Hydroxyphenyl)pyruvate + L-Glutamate (R00734, EC 2.6.1.1, 2.6.1.9). Catalysed by aspartate aminotransferase: aspB; histidinol-phosphate aminotransferase: hisC.
- L-Arogenate => L-Phenylalanine. L-Arogenate <=> L-Phenylalanine + H2O + CO2 (R00691, EC 4.2.1.51). Catalysed by prephenate dehydratase: pheA.
- O-Acetyl-L-serine + Hydrogen sulfide => L-Cysteine. O-Acetyl-L-serine + Hydrogen sulfide <=> L-Cysteine + Acetate (R00897, EC 2.5.1.47). Catalysed by cysteine synthase: cysK (GD442_00385), cysK (GD442_08655).
- L-Aspartate 4-semialdehyde => L-2,4-Diaminobutanoate. L-Glutamate + L-Aspartate 4-semialdehyde <=> 2-Oxoglutarate + L-2,4-Diaminobutanoate (R06977, EC 2.6.1.76). Catalysed by diaminobutyrate-2-oxoglutarate transaminase: ectB (GD442_15305).
- Pyruvate => Oxaloacetate. ATP + Pyruvate + HCO3- <=> ADP + Orthophosphate + Oxaloacetate (R00344, EC 6.4.1.1). Catalysed by pyruvate carboxylase: pyc (GD442_19000).
- 3-Methyl-2-oxobutanoic acid => alpha-Isopropylmalate. alpha-Isopropylmalate + CoA <=> Acetyl-CoA + 3-Methyl-2-oxobutanoic acid + H2O (R01213, EC 2.3.3.13). Catalysed by 2-isopropylmalate synthase: leuA (GD442_06835).
- alpha-Isopropylmalate => (2R,3S)-3-Isopropylmalate. (2R,3S)-3-Isopropylmalate <=> alpha-Isopropylmalate (R10170, EC 4.2.1.33). Catalysed by 3-isopropylmalate/(R)-2-methylmalate dehydratase large subunit: leuC; 3-isopropylmalate/(R)-2-methylmalate dehydratase small subunit: leuD.
- (2R,3S)-3-Isopropylmalate => 4-Methyl-2-oxopentanoate. (2R,3S)-3-Isopropylmalate + NAD+ <=> 4-Methyl-2-oxopentanoate + CO2 + NADH + H+ (R10052, EC 1.1.1.85). Catalysed by 3-isopropylmalate dehydrogenase: leuB.
- L-Aspartate <=> Oxaloacetate. L-Aspartate + 2-Oxoglutarate <=> Oxaloacetate + L-Glutamate (R00355, EC 2.6.1.1). Catalysed by aspartate aminotransferase: aspB.
- L-Aspartate => L-Asparagine. ATP + L-Aspartate + Ammonia <=> AMP + Diphosphate + L-Asparagine (R00483, EC 6.3.1.1). Catalysed by aspartate--ammonia ligase: asnA (GD442_08580).
- L-Aspartate => L-Asparagine. ATP + L-Aspartate + L-Glutamine + H2O <=> AMP + Diphosphate + L-Asparagine + L-Glutamate (R00578, EC 6.3.5.4). Catalysed by asparagine synthase (glutamine-hydrolysing): asnB (GD442_05705), asnB (GD442_08330), asnB (GD442_10545).
- L-Glutamate => L-Glutamine. ATP + L-Glutamate + Ammonia <=> ADP + Orthophosphate + L-Glutamine (R00253, EC 6.3.1.2). Catalysed by glutamine synthetase: glnA (GD442_17545).
- Glycine <=> L-Serine. 5,10-Methylenetetrahydrofolate + Glycine + H2O <=> Tetrahydrofolate + L-Serine (R00945, EC 2.1.2.1). Catalysed by glycine hydroxymethyltransferase: glyA (GD442_25960).
- L-Serine => Pyruvate. L-Serine <=> Pyruvate + Ammonia (R00220, EC 4.3.1.19). Catalysed by threonine dehydratase: ilvA, tdcB.
- O-Phospho-L-serine => L-Cysteine. O-Phospho-L-serine + Hydrogen sulfide <=> L-Cysteine + Orthophosphate (R07274, EC 2.5.1.47). Catalysed by cysteine synthase: cysK.
- L-Histidinol => L-Histidine. L-Histidinol + 2 NAD+ + H2O <=> L-Histidine + 2 NADH + 2 H+ (R01158, EC 1.1.1.23). Catalysed by histidinol dehydrogenase: hisD.
- L-Leucine <=> 4-Methyl-2-oxopentanoate. L-Leucine + 2-Oxoglutarate <=> 4-Methyl-2-oxopentanoate + L-Glutamate (R01090, EC 2.6.1.42). Catalysed by branched-chain amino acid aminotransferase: ilvE.

This pathway is Biosynthesis of amino acids - Bacillus sp. A260.
KEGG pathway baaz01230
Class: Pathway map

## Modules complete in this genome
- Lysine biosynthesis, DAP aminotransferase pathway, aspartate => lysine (M00527)
- Valine/isoleucine biosynthesis, pyruvate => valine / 2-oxobutanoate => isoleucine (M00019)
- Cysteine biosynthesis, serine => cysteine (M00021)
- Shikimate pathway, phosphoenolpyruvate + erythrose-4P => chorismate (M00022)
- Tryptophan biosynthesis, chorismate => tryptophan (M00023)
- Histidine biosynthesis, PRPP => histidine (M00026)
- Citrate cycle, first carbon oxidation, oxaloacetate => 2-oxoglutarate (M00010)
- Glycolysis, core module involving three-carbon compounds (M00002)
- Lysine biosynthesis, acetyl-DAP pathway, aspartate => lysine (M00525)
- Pentose phosphate pathway, non-oxidative phase, fructose-6P => ribose-5P (M00007)
- Isoleucine biosynthesis, threonine => 2-oxobutanoate => isoleucine (M00570)
- Leucine biosynthesis, 2-oxoisovalerate => 2-oxoisocaproate (M00432)
- Arginine biosynthesis, ornithine => arginine (M00844)
